One subsystem of Gut microbiome atlas model msp_0247, a genome-scale metabolic model of [Clostridium] sp. 44 14 & CAG:277 (metagenomic species pangenome msp_0247): 162 reactions.
The model file names no subsystems; reactions are grouped by the subsystem or pathway that their identifiers have in BiGG, VMH, KEGG or MetaCyc, so a group may be only a fragment of its pathway.

reaction | equation | compartment | EC | gene rule | PMID
t_Cl | Cl- [boundary] ⇌ Cl- [cytosol] | several | - | - | -
t_Sulfate | Sulfate [boundary] ⇌ Sulfate [cytosol] | several | - | - | -
t_Cu2+ | Cu2+ [boundary] ⇌ Cu2+ [cytosol] | several | - | - | -
t_Mg | Mg [boundary] ⇌ Mg [cytosol] | several | - | - | -
t_Ca2+ | Ca2+ [boundary] ⇌ Ca2+ [cytosol] | several | - | - | -
t_NH3 | NH3 [boundary] ⇌ NH3 [cytosol] | several | - | - | -
t_H2O | H2O [boundary] ⇌ H2O [cytosol] | several | - | - | -
t_Biomass | Biomass [boundary] ⇌ Biomass [cytosol] | several | - | - | -
t_Butyrate | Butyrate [boundary] ⇌ Butyrate [cytosol] | several | - | - | -
t_D-Lactate | D-Lactate [boundary] ⇌ D-Lactate [cytosol] | several | - | - | -
t_Ethanol | Ethanol [boundary] ⇌ Ethanol [cytosol] | several | - | - | -
t_Formate | Formate [boundary] ⇌ Formate [cytosol] | several | - | - | -
t_H2 | H2 [boundary] ⇌ H2 [cytosol] | several | - | - | -
t_L-Lactate | L-Lactate [boundary] ⇌ L-Lactate [cytosol] | several | - | - | -
t_Nitrite | Nitrite [boundary] ⇌ Nitrite [cytosol] | several | - | - | -
t_Phosphate | Phosphate [boundary] ⇌ Phosphate [cytosol] | several | - | - | -
t_Propionate | Propionate [boundary] ⇌ Propionate [cytosol] | several | - | - | -
t_O2 | O2 [boundary] ⇌ O2 [cytosol] | several | - | - | -
t_D-Glucose | D-Glucose [boundary] ⇌ D-Glucose [cytosol] | several | - | - | -
t_CO2 | CO2 [boundary] ⇌ CO2 [cytosol] | several | - | - | -
t_Acetate | Acetate [boundary] ⇌ Acetate [cytosol] | several | - | - | -
t_Succinate | Succinate [boundary] ⇌ Succinate [cytosol] | several | - | - | -
t_H2S | H2S [boundary] ⇌ H2S [cytosol] | several | - | - | -
t_Fe2 | Fe2+ [boundary] ⇌ Fe2+ [cytosol] | several | - | - | -
t_fe3 | fe3 [boundary] ⇌ fe3 [cytosol] | several | - | - | -
t_Acetaldehyde | Acetaldehyde [boundary] ⇌ Acetaldehyde [cytosol] | several | - | - | -
t_Adenosine | Adenosine [boundary] ⇌ Adenosine [cytosol] | several | - | - | -
t_Allantoin | Allantoin [boundary] ⇌ Allantoin [cytosol] | several | - | - | -
t_AMP | AMP [boundary] ⇌ AMP [cytosol] | several | - | - | -
t_Amylotriose | Amylotriose [boundary] ⇌ Amylotriose [cytosol] | several | - | - | -
t_BIOT | BIOT [boundary] ⇌ BIOT [cytosol] | several | - | - | -
t_Cytidine | Cytidine [boundary] ⇌ Cytidine [cytosol] | several | - | - | -
t_Cytosine | Cytosine [boundary] ⇌ Cytosine [cytosol] | several | - | - | -
t_DAlanine | D-Alanine [boundary] ⇌ D-Alanine [cytosol] | several | - | - | -
t_Deoxyadenosine | Deoxyadenosine [boundary] ⇌ Deoxyadenosine [cytosol] | several | - | - | -
t_Deoxycytidine | Deoxycytidine [boundary] ⇌ Deoxycytidine [cytosol] | several | - | - | -
t_Deoxyguanosine | Deoxyguanosine [boundary] ⇌ Deoxyguanosine [cytosol] | several | - | - | -
t_Deoxyinosine | Deoxyinosine [boundary] ⇌ Deoxyinosine [cytosol] | several | - | - | -
t_Deoxyuridine | Deoxyuridine [boundary] ⇌ Deoxyuridine [cytosol] | several | - | - | -
t_DRibose | D-Ribose [boundary] ⇌ D-Ribose [cytosol] | several | - | - | -
t_DSerine | D-Serine [boundary] ⇌ D-Serine [cytosol] | several | - | - | -
t_Glycerol | Glycerol [boundary] ⇌ Glycerol [cytosol] | several | - | - | -
t_GSH | GSH [boundary] ⇌ GSH [cytosol] | several | - | - | -
t_Guanine | Guanine [boundary] ⇌ Guanine [cytosol] | several | - | - | -
t_H2S2O3 | H2S2O3 [boundary] ⇌ H2S2O3 [cytosol] | several | - | - | -
t_Heme | Heme [boundary] ⇌ Heme [cytosol] | several | - | - | -
t_Homocysteine | Homocysteine [boundary] ⇌ Homocysteine [cytosol] | several | - | - | -
t_HYXN | HYXN [boundary] ⇌ HYXN [cytosol] | several | - | - | -
t_Inosine | Inosine [boundary] ⇌ Inosine [cytosol] | several | - | - | -
t_LACT | LACT [boundary] ⇌ LACT [cytosol] | several | - | - | -
t_LAlanine | L-Alanine [boundary] ⇌ L-Alanine [cytosol] | several | - | - | -
t_LArabinose | L-Arabinose [boundary] ⇌ L-Arabinose [cytosol] | several | - | - | -
t_LArginine | L-Arginine [boundary] ⇌ L-Arginine [cytosol] | several | - | - | -
t_LAsparagine | L-Asparagine [boundary] ⇌ L-Asparagine [cytosol] | several | - | - | -
t_LAspartate | L-Aspartate [boundary] ⇌ L-Aspartate [cytosol] | several | - | - | -
t_LCysteine | L-Cysteine [boundary] ⇌ L-Cysteine [cytosol] | several | - | - | -
t_LGlutamate | L-Glutamate [boundary] ⇌ L-Glutamate [cytosol] | several | - | - | -
t_LGlutamine | L-Glutamine [boundary] ⇌ L-Glutamine [cytosol] | several | - | - | -
t_LHistidine | L-Histidine [boundary] ⇌ L-Histidine [cytosol] | several | - | - | -
t_LInositol | L-Inositol [boundary] ⇌ L-Inositol [cytosol] | several | - | - | -
t_LIsoleucine | L-Isoleucine [boundary] ⇌ L-Isoleucine [cytosol] | several | - | - | -
t_LLeucine | L-Leucine [boundary] ⇌ L-Leucine [cytosol] | several | - | - | -
t_LLysine | L-Lysine [boundary] ⇌ L-Lysine [cytosol] | several | - | - | -
t_LMethionine | L-Methionine [boundary] ⇌ L-Methionine [cytosol] | several | - | - | -
t_LPhenylalanine | L-Phenylalanine [boundary] ⇌ L-Phenylalanine [cytosol] | several | - | - | -
t_LThreonine | L-Threonine [boundary] ⇌ L-Threonine [cytosol] | several | - | - | -
t_LTryptophan | L-Tryptophan [boundary] ⇌ L-Tryptophan [cytosol] | several | - | - | -
t_LTyrosine | L-Tyrosine [boundary] ⇌ L-Tyrosine [cytosol] | several | - | - | -
t_LValine | L-Valine [boundary] ⇌ L-Valine [cytosol] | several | - | - | -
t_Maltose | Maltose [boundary] ⇌ Maltose [cytosol] | several | - | - | -
t_Niacin | Niacin [boundary] ⇌ Niacin [cytosol] | several | - | - | -
t_Ornithine | Ornithine [boundary] ⇌ Ornithine [cytosol] | several | - | - | -
t_PPi | PPi [boundary] ⇌ PPi [cytosol] | several | - | - | -
t_XAN | XAN [boundary] ⇌ XAN [cytosol] | several | - | - | -
t_1,3Propanediol | 1,3-Propanediol [boundary] ⇌ 1,3-Propanediol [cytosol] | several | - | - | -
t_5Deoxyadenosine | 5'-Deoxyadenosine [boundary] ⇌ 5'-Deoxyadenosine [cytosol] | several | - | - | -
t_Acetoacetate | Acetoacetate [boundary] ⇌ Acetoacetate [cytosol] | several | - | - | -
t_BET | BET [boundary] ⇌ BET [cytosol] | several | - | - | -
t_Calomide | Calomide [boundary] ⇌ Calomide [cytosol] | several | - | - | -
t_Carnosine | Carnosine [boundary] ⇌ Carnosine [cytosol] | several | - | - | -
t_Cbl | Cbl [boundary] ⇌ Cbl [cytosol] | several | - | - | -
t_Citrate | Citrate [boundary] ⇌ Citrate [cytosol] | several | - | - | -
t_CysGly | Cys-Gly [boundary] ⇌ Cys-Gly [cytosol] | several | - | - | -
t_Glycine | Glycine [boundary] ⇌ Glycine [cytosol] | several | - | - | -
t_Glycolaldehyde | Glycolaldehyde [boundary] ⇌ Glycolaldehyde [cytosol] | several | - | - | -
t_LProline | L-Proline [boundary] ⇌ L-Proline [cytosol] | several | - | - | -
t_Maltohexaose | Maltohexaose [boundary] ⇌ Maltohexaose [cytosol] | several | - | - | -
t_Methanol | Methanol [boundary] ⇌ Methanol [cytosol] | several | - | - | -
t_NAcetylDglucosamine | N-Acetyl-D-glucosamine [boundary] ⇌ N-Acetyl-D-glucosamine [cytosol] | several | - | - | -
t_Putrescine | Putrescine [boundary] ⇌ Putrescine [cytosol] | several | - | - | -
t_Pyridoxal | Pyridoxal [boundary] ⇌ Pyridoxal [cytosol] | several | - | - | -
t_Riboflavin | Riboflavin [boundary] ⇌ Riboflavin [cytosol] | several | - | - | -
t_Sorbitol | Sorbitol [boundary] ⇌ Sorbitol [cytosol] | several | - | - | -
t_Spermidine | Spermidine [boundary] ⇌ Spermidine [cytosol] | several | - | - | -
t_Sucrose | Sucrose [boundary] ⇌ Sucrose [cytosol] | several | - | - | -
t_Taurine | Taurine [boundary] ⇌ Taurine [cytosol] | several | - | - | -
t_Thiamin | Thiamin [boundary] ⇌ Thiamin [cytosol] | several | - | - | -
t_Thymidine | Thymidine [boundary] ⇌ Thymidine [cytosol] | several | - | - | -
t_Thyminose | Thyminose [boundary] ⇌ Thyminose [cytosol] | several | - | - | -
t_Uracil | Uracil [boundary] ⇌ Uracil [cytosol] | several | - | - | -
t_Uridine | Uridine [boundary] ⇌ Uridine [cytosol] | several | - | - | -
t_Mn2+ | Mn2+ [boundary] ⇌ Mn2+ [cytosol] | several | - | - | -
t_Formaldehyde | Formaldehyde [boundary] ⇌ Formaldehyde [cytosol] | several | - | - | -
t_Fumarate | Fumarate [boundary] ⇌ Fumarate [cytosol] | several | - | - | -
t_Oxidized glutathione | Oxidized glutathione [boundary] ⇌ Oxidized glutathione [cytosol] | several | - | - | -
t_Adenine | Adenine [boundary] ⇌ Adenine [cytosol] | several | - | - | -
t_Nicotinamide | Nicotinamide [boundary] ⇌ Nicotinamide [cytosol] | several | - | - | -
t_4-Hydroxybenzoate | 4-Hydroxybenzoate [boundary] ⇌ 4-Hydroxybenzoate [cytosol] | several | - | - | -
t_Co2+ | Co2+ [boundary] ⇌ Co2+ [cytosol] | several | - | - | -
t_D-Arabinose | D-Arabinose [boundary] ⇌ D-Arabinose [cytosol] | several | - | - | -
t_D-Glutamate | D-Glutamate [boundary] ⇌ D-Glutamate [cytosol] | several | - | - | -
t_Nitrate | Nitrate [boundary] ⇌ Nitrate [cytosol] | several | - | - | -
t_Chorismate | Chorismate [boundary] ⇌ Chorismate [cytosol] | several | - | - | -
t_Folate | Folate [boundary] ⇌ Folate [cytosol] | several | - | - | -
t_N-Acetyl-D-mannosamine | N-Acetyl-D-mannosamine [boundary] ⇌ N-Acetyl-D-mannosamine [cytosol] | several | - | - | -
t_Siroheme | Siroheme [boundary] ⇌ Siroheme [cytosol] | several | - | - | -
t_Selenate | Selenate [boundary] ⇌ Selenate [cytosol] | several | - | - | -
t_Menaquinone 7 | Menaquinone 7 [boundary] ⇌ Menaquinone 7 [cytosol] | several | - | - | -
NADH dehydrogenase (menaquinone-7 & 4 protons) | NADH [cytosol] + 5 H+ [cytosol] + Menaquinone 7 [cytosol] → NAD [cytosol] + mql7 [cytosol] + 4 H+ [extracellularC] | several | 1.6.5.3 | - | -
Nitrite Reductase | 3 mql7 [cytosol] + 2 H+ [extracellular] + Nitrite [extracellular] → 3 Menaquinone 7 [cytosol] + NH3 [extracellular] + 2 H2O [extracellular] | several | 1.7.2.2 | - | -
NADH dehydrogenase (Menaquinone 7 & 2 protons) | NADH [cytosol] + 3 H+ [cytosol] + Menaquinone 7 [cytosol] → NAD [cytosol] + mql7 [cytosol] + 2 H+ [extracellularC] | several | - | - | -
t_2-Demethylmenaquinone 8 | 2-Demethylmenaquinone 8 [boundary] ⇌ 2-Demethylmenaquinone 8 [cytosol] | several | - | - | -
NADH dehydrogenase (demethylmenaquinone-8 & 3 protons) (periplasm) | NADH [cytosol] + 2-Demethylmenaquinone 8 [cytosol] + H+ [extracellularC] → NAD [cytosol] + 2-Demethylmenaquinol 8 [cytosol] | several | 1.6.5.3 | - | -
NADH dehydrogenase (demethylmenaquinone-8 & 2.8 protons) | NADH [cytosol] + 3.8 H+ [cytosol] + 2-Demethylmenaquinone 8 [cytosol] → NAD [cytosol] + 2-Demethylmenaquinol 8 [cytosol] + 2.8 H+ [extracellularC] | several | 1.6.5.3 | - | -
t_Menaquinone 8 | Menaquinone 8 [boundary] ⇌ Menaquinone 8 [cytosol] | several | - | - | -
NADH dehydrogenase (menaquinone-8 & 3 protons) (periplasm) | NADH [cytosol] + 4 H+ [cytosol] + Menaquinone 8 [cytosol] → NAD [cytosol] + Menaquinol 8 [cytosol] + 3 H+ [extracellularC] | several | 1.6.5.3 | - | -
NADH dehydrogenase (menaquinone-8 & 2 protons) | NADH [cytosol] + 3 H+ [cytosol] + Menaquinone 8 [cytosol] → NAD [cytosol] + Menaquinol 8 [cytosol] + 2 H+ [extracellularC] | several | 1.6.5.3 | - | -
t_Ubiquinone-8 | Ubiquinone-8 [boundary] ⇌ Ubiquinone-8 [cytosol] | several | - | - | -
t_2-Oxobutyrate | 2-Oxobutyrate [boundary] ⇌ 2-Oxobutyrate [cytosol] | several | - | - | -
t_3MOP | 3MOP [boundary] ⇌ 3MOP [cytosol] | several | - | - | -
t_ABEE | ABEE [boundary] ⇌ ABEE [cytosol] | several | - | - | -
t_Neu5Ac | Neu5Ac [boundary] ⇌ Neu5Ac [cytosol] | several | - | - | -
t_Glycerol-3-phosphate | Glycerol-3-phosphate [boundary] ⇌ Glycerol-3-phosphate [cytosol] | several | - | - | -
t_H+ | H+ [boundary] ⇌ H+ [cytosol] | several | - | - | -
t_indol | indol [boundary] ⇌ indol [cytosol] | several | - | - | -
t_Nicotinamide ribonucleotide | Nicotinamide ribonucleotide [boundary] ⇌ Nicotinamide ribonucleotide [cytosol] | several | - | - | -
t_PAN | PAN [boundary] ⇌ PAN [cytosol] | several | - | - | -
t_Pyridoxal phosphate | Pyridoxal phosphate [boundary] ⇌ Pyridoxal phosphate [cytosol] | several | - | - | -
t_Zn2+ | Zn2+ [boundary] ⇌ Zn2+ [cytosol] | several | - | - | -
t_1,2-Diacyl-sn-glycerol dioctadecanoyl | 1,2-Diacyl-sn-glycerol dioctadecanoyl [boundary] ⇌ 1,2-Diacyl-sn-glycerol dioctadecanoyl [cytosol] | several | - | - | -
t_meso-2,6-Diaminopimelate | meso-2,6-Diaminopimelate [boundary] ⇌ meso-2,6-Diaminopimelate [cytosol] | several | - | - | -
t_L-Serine | L-Serine [boundary] ⇌ L-Serine [cytosol] | several | - | - | -
t_D-Fructose | D-Fructose [boundary] ⇌ D-Fructose [cytosol] | several | - | - | -
t_D-Mannose | D-Mannose [boundary] ⇌ D-Mannose [cytosol] | several | - | - | -
t_beta D-Galactose | beta D-Galactose [boundary] ⇌ beta D-Galactose [cytosol] | several | - | - | -
t_L-Fucose | L-Fucose [boundary] ⇌ L-Fucose [cytosol] | several | - | - | -
t_Arabinan | Arabinan [boundary] ⇌ Arabinan [cytosol] | several | - | - | -
t_Starch | Starch [boundary] ⇌ Starch [cytosol] | several | - | - | -
t_octanoate | octanoate [boundary] ⇌ octanoate [cytosol] | several | - | - | -
t_Melibiose | Melibiose [boundary] ⇌ Melibiose [cytosol] | several | - | - | -
t_Amylose | Amylose [boundary] ⇌ Amylose [cytosol] | several | - | - | -
t_Raffinose_Melitose | Melitose [boundary] ⇌ Melitose [cytosol] | several | - | - | -
t_Isovaleric_acid | Isovaleric acid [boundary] ⇌ Isovaleric acid [cytosol] | several | - | - | -
t_H2O2 | H2O2 [boundary] ⇌ H2O2 [cytosol] | several | - | - | -
t_Nitric_oxide | NO [boundary] ⇌ NO [cytosol] | several | - | - | -
NADH dehydrogenase (ubiquinone-8 & 3 protons) (periplasm) | NADH [cytosol] + 4 H+ [cytosol] + Ubiquinone-8 [cytosol] → NAD [cytosol] + Ubiquinol-8 [cytosol] + 3 H+ [extracellularC] | several | 1.6.5.3 | - | -
NADH:ubiquinone oxidoreductase | QH2 [cytosol] → Q [cytosol] + 2 H+ [extracellularC] | several | 1.6.5.3, 1.6.99.3 | - | -
NADH dehydrogenase (ubiquinone-8 & 4 protons) | NADH [cytosol] + 5 H+ [cytosol] + Ubiquinone-8 [cytosol] → NAD [cytosol] + Ubiquinol-8 [cytosol] + 4 H+ [extracellularC] | several | 1.6.5.3 | - | -
NADH dehydrogenase (ubiquinone-8 & 3.5 protons) | NADH [cytosol] + 4.5 H+ [cytosol] + Ubiquinone-8 [cytosol] → NAD [cytosol] + Ubiquinol-8 [cytosol] + 3.5 H+ [extracellularC] | several | 1.6.5.3 | - | -
t_Sulfite | Sulfite [boundary] ⇌ Sulfite [cytosol] | several | - | - | -
Nitrite Reductase | 3 methymenaquinol 7 [cytosol] + 2 H+ [extracellular] + Nitrite [extracellular] → 3 methylmenaquinone 7 [cytosol] + NH3 [extracellular] + 2 H2O [extracellular] | several | 1.7.2.2 | - | -
NADH dehydrogenase (methylmenaquinone-7 & 4 protons) | NADH [cytosol] + 5 H+ [cytosol] + methylmenaquinone 7 [cytosol] → NAD [cytosol] + methymenaquinol 7 [cytosol] + 4 H+ [extracellularC] | several | 1.6.5.3 | - | -

Subsystem: Transport